Oxidative Phosphorylation in Sphingopyxis terrae subsp. terrae NBRC 15098
Subsystem of KBase model GCF_001610975.1, a genome-scale metabolic model of Sphingopyxis terrae subsp. terrae NBRC 15098. It holds 9 reactions and 19 genes.
The model file names no subsystems; reactions are grouped by the subsystem or pathway that their identifiers have in BiGG, VMH, KEGG or MetaCyc, so a group may be only a fragment of its pathway.

1. hydrogenase (ubiquinone-8: 2 protons) (rxn10118_c0), EC 1.18.99.1
   2 H+ [cytosol] + H2 [cytosol] + Ubiquinone-8 [cytosol] => 2 H+ [extracellular space] + Ubiquinol-8 [cytosol]
   Genes: AOA14_RS14325

2. succinate dehyrdogenase (rxn10126_c0)
   FADH2 + Ubiquinone-8 => FAD + H+ + Ubiquinol-8  (cytosol)
   Genes: (AOA14_RS05285 and AOA14_RS10185) or AOA14_RS05295 or AOA14_RS05290

3. quinone reductase (rxn08976_c0), EC 1.6.5.2, 1.6.5.3
   NADH + H+ + 2-Demethylmenaquinone 8 => NAD + 2-Demethylmenaquinol 8  (cytosol)
   Genes: AOA14_RS09375 and AOA14_RS16650

4. NAD(P) transhydrogenase (rxn10125_c0), EC 1.6.1.1
   NADH [cytosol] + NADP [cytosol] + 2 H+ [extracellular space] <=> NAD [cytosol] + NADPH [cytosol] + 2 H+ [cytosol]
   Genes: AOA14_RS14670 and AOA14_RS14675 and AOA14_RS14660

5. lactate oxidation (rxn08792_c0), EC 1.1.2.3
   L-Lactate + Ubiquinone-8 => Pyruvate + Ubiquinol-8  (cytosol)
   Genes: AOA14_RS04205

6. NADH dehydrogenase (menaquinone-8 & 0 protons) (rxn08971_c0), EC 1.6.5.3
   NADH + H+ + Menaquinone 8 => NAD + Menaquinol 8  (cytosol)
   Genes: AOA14_RS09375 and AOA14_RS16650

7. cytochrome oxidase bd (menaquinol-8: 2 protons) (rxn10806_c0)
   0.5 O2 [cytosol] + 2 H+ [cytosol] + Menaquinol 8 [cytosol] => H2O [cytosol] + 2 H+ [extracellular space] + Menaquinone 8 [cytosol]
   Genes: AOA14_RS17045 or AOA14_RS02220 or AOA14_RS14325 or AOA14_RS17050 or AOA14_RS02230 or AOA14_RS14320 or AOA14_RS05295 or AOA14_RS02235 or AOA14_RS02225

8. glycerol-3-phosphate dehydrogenase (menaquinone-8) (rxn08557_c0), EC 1.1.99.5
   Glycerol-3-phosphate + Menaquinone 8 => Glycerone-phosphate + Menaquinol 8  (cytosol)
   Genes: AOA14_RS03495

9. L-Lactate dehydrogenase (menaquinone) (rxn08793_c0), EC 1.1.2.3
   L-Lactate + Menaquinone 8 => Pyruvate + Menaquinol 8  (cytosol)
   Genes: AOA14_RS04205